One subsystem of Shigella flexneri 2002017_GCF_000022245.1.seed (wupeng1998/PEAR), a genome-scale metabolic model of Shigella flexneri 2002017: 22 reactions and 18 genes.
The model file names no subsystems; reactions are grouped by the subsystem or pathway that their identifiers have in BiGG, VMH, KEGG or MetaCyc, so a group may be only a fragment of its pathway.

reaction | equation | compartment | EC | gene rule | PMID
ATP:shikimate 3-phosphotransferase | ATP + Shikimate => ADP + H+ + 3-phosphoshikimate | cytosol | 2.7.1.71 | WP_000818618.1 or WP_000193385.1 | -
Phosphoenolpyruvate:3-phosphoshikimate 5-O-(1-carboxyvinyl)-transferase | Phosphoenolpyruvate + 3-phosphoshikimate <=> Phosphate + 5-O--1-Carboxyvinyl-3-phosphoshikimate | cytosol | 2.5.1.19 | WP_000225239.1 or WP_000445222.1 | -
5-O-(1-Carboxyvinyl)-3-phosphoshikimate phosphate-lyase (chorismate-forming) | 5-O--1-Carboxyvinyl-3-phosphoshikimate => Phosphate + Chorismate | cytosol | 4.2.3.5 | WP_000918467.1 | -
Chorismate pyruvate-lyase (amino-accepting) | L-Glutamine + Chorismate => Pyruvate + L-Glutamate + H+ + Anthranilate | cytosol | 4.1.3.27 | WP_001194617.1 and WP_000763514.1 | -
N-(5-Phospho-D-ribosyl)anthranilate:pyrophosphate phosphoribosyl-transferase | Anthranilate + PRPP => PPi + H+ + N-5-phosphoribosyl-anthranilate | cytosol | 2.4.2.18 | WP_000763514.1 | -
N-(5-Phospho-beta-D-ribosyl)anthranilate ketol-isomerase | N-5-phosphoribosyl-anthranilate <=> 1-(2-carboxyphenylamino)-1-deoxyribulose 5-phosphate | cytosol | 5.3.1.24 | WP_000983893.1 | -
1-(2-Carboxyphenylamino)-1-deoxy-D-ribulose-5-phosphate carboxy-lyase(cyclizing) | H+ + 1-(2-carboxyphenylamino)-1-deoxyribulose 5-phosphate => H2O + CO2 + Indoleglycerol phosphate | cytosol | 4.1.1.48 | WP_000983893.1 | -
(1S,2R)-1-C-(indol-3-yl)glycerol 3-phosphate D-glyceraldehyde-3-phosphate-lyase | Indoleglycerol phosphate <=> Glyceraldehyde3-phosphate + indol | cytosol | 4.1.2.8, 4.2.1.20 | WP_000209520.1 and WP_000443067.1 | -
L-serine hydro-lyase (adding indole; L-tryptophan-forming) | L-Serine + indol => H2O + L-Tryptophan | cytosol | 4.2.1.122, 4.2.1.20 | WP_000209520.1 and WP_000443067.1 | -
Chorismate pyruvatemutase | Chorismate => Prephenate | cytosol | 5.4.99.5 | WP_000200120.1 or WP_000200120.1 or WP_000225239.1 | -
Prephenate:NAD+ oxidoreductase(decarboxylating) | NAD + Prephenate => NADH + CO2 + p-hydroxyphenylpyruvate | cytosol | 1.3.1.12 | WP_000225239.1 or WP_000445222.1 | -
Prephenate:NADP+ oxidoreductase(decarboxylating) | NADP + Prephenate => NADPH + CO2 + p-hydroxyphenylpyruvate | cytosol | 1.3.1.13 | WP_000225239.1 | -
prephenate hydro-lyase (decarboxylating; phenylpyruvate-forming) | H+ + Prephenate => H2O + CO2 + Phenylpyruvate | cytosol | 4.2.1.51, 4.2.1.91 | WP_000200120.1 or WP_000200120.1 or WP_000225239.1 | -
chorismate pyruvate-lyase (amino-accepting; anthranilate-forming) | NH3 + Chorismate => H2O + Pyruvate + H+ + Anthranilate | cytosol | 4.1.3.27 | WP_001194617.1 and WP_000763514.1 | -
Shikimate:NADP+ 3-oxidoreductase | NADP + Shikimate <=> NADPH + H+ + 3-Dehydroshikimate | cytosol | 1.1.1.25, 1.1.1.282 | WP_000383465.1 or WP_000451217.1 | -
shikimate:NAD+ 3-oxidoreductase | NAD + Shikimate <=> NADH + H+ + 3-Dehydroshikimate | cytosol | 1.1.1.-, 1.1.1.282 | WP_000383465.1 | -
L-quinate:NAD+ 3-oxidoreductase | NAD + Quinate <=> NADH + H+ + 5-Dehydroquinate | cytosol | 1.1.1.24, 1.1.1.282 | WP_000383465.1 | -
3-Dehydroquinate hydro-lyase | 5-Dehydroquinate => H2O + 3-Dehydroshikimate | cytosol | 4.2.1.10 | WP_000860164.1 | -
L-quinate:NADP+ 3-oxidoreductase | NADP + Quinate <=> NADPH + H+ + 5-Dehydroquinate | cytosol | 1.1.1.282 | WP_000383465.1 | -
Phosphoenolpyruvate:D-erythrose-4-phosphate C-(1-carboxyvinyl)transferase (phosphate hydrolysing, 2-carboxy-2-oxoethyl-forming) | H2O + Phosphoenolpyruvate + D-Erythrose4-phosphate => Phosphate + DAHP | cytosol | 2.5.1.54, 4.1.2.15 | WP_001109193.1 or WP_000548559.1 or WP_001082230.1 | -
2-Dehydro-3-deoxy-D-arabino-heptonate 7-phosphate phosphate-lyase (cyclyzing) | DAHP => Phosphate + 5-Dehydroquinate | cytosol | 4.2.3.4 | WP_000439871.1 | -
L-arogenate:NAD+ oxidoreductase | NAD + Pretyrosine => NADH + CO2 + L-Tyrosine | cytosol | 1.3.1.43, 1.3.1.79 | WP_000225239.1 | -

Genes: WP_000209520.1, WP_000443067.1, WP_000818618.1, WP_000193385.1, WP_000225239.1, WP_000445222.1, WP_000439871.1, WP_001194617.1, WP_000763514.1, WP_000200120.1, WP_000383465.1, WP_000451217.1, WP_000918467.1, WP_000983893.1, WP_000860164.1, WP_001109193.1, WP_000548559.1, WP_001082230.1

Subsystem: Phenylalanine, tyrosine and tryptophan biosynthesis